A KEGG organism pathway
Organism: Bifidobacterium breve JCM 7019 (Prokaryotes > Bacteria > Actinomycetota > Bifidobacterium)
Projected from a reference pathway through KEGG orthologs, so not all of it need apply to this organism.

## Reaction sequence 1 (genes listed for only part of it)
(1) GTP => Formamidopyrimidine nucleoside triphosphate. GTP + H2O <=> Formamidopyrimidine nucleoside triphosphate (R00428, EC 3.5.4.16). Catalysed by GTP cyclohydrolase IA: B7019_1691.
(2) Formamidopyrimidine nucleoside triphosphate => 2,5-Diaminopyrimidine nucleoside triphosphate. Formamidopyrimidine nucleoside triphosphate + H2O <=> 2,5-Diaminopyrimidine nucleoside triphosphate + Formate (R05046, EC 3.5.4.16). Catalysed by GTP cyclohydrolase IA: B7019_1691.
(3) 2,5-Diaminopyrimidine nucleoside triphosphate <=> 2,5-Diamino-6-(5'-triphosphoryl-3',4'-trihydroxy-2'-oxopentyl)-amino-4-oxopyrimidine (R05048, EC 3.5.4.16). Catalysed by GTP cyclohydrolase IA: B7019_1691.
(4) 2,5-Diamino-6-(5'-triphosphoryl-3',4'-trihydroxy-2'-oxopentyl)-amino-4-oxopyrimidine => 7,8-Dihydroneopterin 3'-triphosphate. 7,8-Dihydroneopterin 3'-triphosphate + H2O <=> 2,5-Diamino-6-(5'-triphosphoryl-3',4'-trihydroxy-2'-oxopentyl)-amino-4-oxopyrimidine (R04639, EC 3.5.4.16). Catalysed by GTP cyclohydrolase IA: B7019_1691.
(5) 7,8-Dihydroneopterin 3'-triphosphate => Dihydroneopterin phosphate. Reaction R04638. No gene is listed for this step.
(6) Dihydroneopterin phosphate => 7,8-Dihydroneopterin. Reaction R04621. No gene is listed for this step.
(7) 7,8-Dihydroneopterin => 6-(Hydroxymethyl)-7,8-dihydropterin. 7,8-Dihydroneopterin <=> Glycolaldehyde + 6-(Hydroxymethyl)-7,8-dihydropterin (R03504, EC 4.1.2.25). Catalysed by dihydroneopterin aldolase / 2-amino-4-hydroxy-6-hydroxymethyldihydropteridine diphosphokinase: B7019_1689.
(8) 6-(Hydroxymethyl)-7,8-dihydropterin => 6-Hydroxymethyl-7,8-dihydropterin diphosphate. ATP + 6-(Hydroxymethyl)-7,8-dihydropterin <=> AMP + 6-Hydroxymethyl-7,8-dihydropterin diphosphate (R03503, EC 2.7.6.3). Catalysed by dihydroneopterin aldolase / 2-amino-4-hydroxy-6-hydroxymethyldihydropteridine diphosphokinase: B7019_1689.
(9) From the product of step 7: 6-(Hydroxymethyl)-7,8-dihydropterin => Dihydropteroate. 6-(Hydroxymethyl)-7,8-dihydropterin + 4-Aminobenzoate <=> Dihydropteroate + H2O (R03066, EC 2.5.1.15). Catalysed by dihydropteroate synthase: B7019_1690.
(10) From the product of step 8: 6-Hydroxymethyl-7,8-dihydropterin diphosphate => Dihydropteroate. 6-Hydroxymethyl-7,8-dihydropterin diphosphate + 4-Aminobenzoate <=> Diphosphate + Dihydropteroate (R03067, EC 2.5.1.15). Catalysed by dihydropteroate synthase: B7019_1690.
(11) Dihydropteroate => Dihydrofolate. ATP + Dihydropteroate + L-Glutamate <=> ADP + Orthophosphate + Dihydrofolate (R02237, EC 6.3.2.12, 6.3.2.17). Catalysed by dihydrofolate synthase / folylpolyglutamate synthase: B7019_1426.
(12) Dihydrofolate <=> Tetrahydrofolate. Tetrahydrofolate + NAD+ <=> Dihydrofolate + NADH + H+ (R00936, EC 1.5.1.3). Catalysed by dihydrofolate reductase: B7019_1732. Alternatively: Tetrahydrofolate + NADP+ <=> Dihydrofolate + NADPH + H+ (R00939, EC 1.5.1.3). Catalysed by dihydrofolate reductase: B7019_1732.

## Further reactions
- Dihydrofolate <=> Folate. Dihydrofolate + NAD+ <=> Folate + NADH + H+ (R02235, EC 1.5.1.3). Catalysed by dihydrofolate reductase: B7019_1732.
- Folate => Tetrahydrofolate. Tetrahydrofolate + 2 NAD+ <=> Folate + 2 NADH + 2 H+ (R00937, EC 1.5.1.3). Catalysed by dihydrofolate reductase: B7019_1732.
- Tetrahydrofolate <=> THF-L-glutamate. ATP + Tetrahydrofolate + L-Glutamate <=> ADP + Orthophosphate + THF-L-glutamate (R00942, EC 6.3.2.17). Catalysed by dihydrofolate synthase / folylpolyglutamate synthase: B7019_1426.
- Folate => Tetrahydrofolate. Tetrahydrofolate + 2 NADP+ <=> Folate + 2 NADPH + 2 H+ (R00940, EC 1.5.1.3). Catalysed by dihydrofolate reductase: B7019_1732.
- Dihydrofolate <=> Folate. Dihydrofolate + NADP+ <=> Folate + NADPH + H+ (R02236, EC 1.5.1.3). Catalysed by dihydrofolate reductase: B7019_1732.
- 7,8-Dihydrobiopterin => Tetrahydrobiopterin. Tetrahydrobiopterin + NADP+ <=> 7,8-Dihydrobiopterin + NADPH + H+ (R11765, EC 1.5.1.3). Catalysed by dihydrofolate reductase: B7019_1732.
- Chorismate => 4-Amino-4-deoxychorismate. Chorismate + L-Glutamine <=> 4-Amino-4-deoxychorismate + L-Glutamate (R01716, EC 2.6.1.85). Catalysed by para-aminobenzoate synthetase component II: B7019_0060.
- THF-polyglutamate <=> THF-polyglutamate. ATP + THF-polyglutamate(n) + L-Glutamate <=> ADP + Orthophosphate + THF-polyglutamate(n+1) (R04241, EC 6.3.2.17). Catalysed by dihydrofolate synthase / folylpolyglutamate synthase: B7019_1426.

The pathway described above: Folate biosynthesis - Bifidobacterium breve JCM 7019
KEGG pathway bbrc00790
Class: Metabolism > Metabolism of cofactors and vitamins
